4359 (SBRG/Pseudomonas_putida_GEMs): Exchange and demand reactions
Organism: an organism or community that the file does not name
432 reactions.

Boundary reactions, cytosol, leaves the system: C100 Medium chain length aliphatic Polyhydroxyalkanote; C100 Medium chain length phenyl Polyhydroxyalkanoate; C101 Medium chain length aliphatic Polyhydroxyalkanote; C120 Medium chain length Polyhydroxyalkanoate; C121 Medium chain length Polylydroxyalkanoate; C121d5 Medium chain length Polyhydroxyalkanoate; C140 Medium chain length Polylydroxyalkanoate; C141 Medium chain length Polyhydroxyalkanoate; C141 Medium chain length Polyhydroxyalkanoate cis 5; C142 Medium chain length Polyhydroxyalkanoate; C40 Medium chain length aliphatic Polyhydroxyalcanoate; C40 Medium chain length acetylthio Polyhydroxyalkanoate; C40 Medium chain length phenyl Polyhydroxyalkanoate; C50 Medium chain length aliphatic Polyhydroxyalkanoate; C50 Medium chaing length phenyl Polyhydroxyalkanoate; C60 Medium chain length aliphatic Polyhydroxyalkanoate; C60 Medium chain length acetylthio Polyhydroxyalkanoate; C60 Medium chaing length phenyl Polyhydroxyalkanoate; C70 Medium chain length aliphatic Polyhydroxyalkanoate; C70 Medium chain length phenyl Polyhydroxyalkanoate; C80 Medium chain length aliphatic Polyhydroxyalkanoate; C80 Medium chain length phenyl Polyhydroxyalkanoate; C90 Medium chain length aliphatic Polyhydroxyalkanoate; C90 Medium chain length phenyl Polyhydroxyalkanoate; N-acetylmuramate 6-phosphate; Polyphosphate 50; N-Acetyl-D-glucosamine; 1,2-Dioxopropanoic acid; Tripeptide derivated from pqq biosynthesis.

Boundary reactions, extracellular space, leaves the system: 1,2-Diacyl-sn-glycerol (dihexadecanoyl, n-C16:0); 1,2-Diacyl-sn-glycerol (dioctadecanoyl, n-C18:0); 1 3 Diaminopropane; 1,5-Diaminopentane; 1 Acyl sn glycerol hexadecanoate; 1 Acyl sn glycerol octadecanoate; 1 Acyl sn glycerol nC181d9; 1 Acyl sn glycerol nC182d9d12; 2,5-diketo-D-gluconate; Meso-2,6-Diaminoheptanedioate; 2-Aminoethylphosphonate; 2-Dehydro-3-deoxy-D-gluconate; 2-Dehydro-D-gluconate; N 2 methyl 3 5 dinitrophenyl 4 methyl 3 5 dinitroaniline; 3,4-Dihydroxybenzoate; 3,4-Dihydroxy-trans-cinnamate; 3,4-Dihydroxy-L-phenylalanine; N N bis 3 5 dinitrotolyl amine; 3 Hydroxy 4 acetylthiobutanoic acid; 3-Methylbutanoic acid; 3-Oxoadipate; Cis 4 Hydroxy D proline; 5-Methylcytosine; 6 acetylthiohexanoic acid; 6-Hydroxynicotinate; D-Methionine; L-alanine-L-glutamate; N-Carbamoylputrescine; 3 Hydroxy 4Z decenic acid; 3 Hydroxy 4 acetylthiobutanoic acid; 3 Hydroxy 6acetylthiohexanoic acid; 3 hydroxy cis myristol 7 en; 3 hydroxydecanoic acid; 3 Hydroxydodecanoic 5 en acid; 3 Hydroxydodecanoic 6 en acid; 3 Hydroxydodecanoic acid; 3 Hydroxyhexadecanoic acid; 3 hydroxyheptanoic acid; 3 hydroxyhexanoic acid; 3 hydroxynonanoic acid; 3 hydroxyoctanoic acid; 3 Hydroxyphenylbutanoic acid; 3 Hydroxy 10 phenyldecanoic acid; 3 Hydroxy 7 phenylheptanoic acid; 3 Hydroxy 6 phenylhexanoic acid; 3 Hydroxy 9 phenylnonanoic acid; 3 Hydroxy 8 phenyloctanoic acid; 3 Hydroxy 5 phenylpentanoic acic; 3 Hydroxypentanoic acid; 3 hydroxy 5Z 8Z tetradecedienic acid; 3 hydroxy 5Z tetradecenic acid; 3 Hydroxytetradecanoic acid; Trans 4 Hydroxycinnamate; Acetaldehyde; Cis-Aconitate; O-Acetyl-L-serine; Adenine; Adenosylcobalamin; Silver; Agmatine; Beta-Alanine; D-Alanyl-D-alanine; L alaninylhistidine; L alaninylleucine; L alaninylthreonine; L alaninyltryptophan; Alginate 1 units of acetylated D mannuronate and 4 units ofL guluronate; Alginate 2 units of acetylated D mannuronate and 3 units ofL guluronate; Alginate 3 units of acetylated D mannuronate and 2 units ofL guluronate; Alginate 4 units of acetylated D mannuronate and one unit ofL guluronate; Alginate 5 units of D mannuronate completelly acetylated; Allantoin; Ampicillin; Aerobactin minus Fe3; Aerobactin; D-Arginine; D Asparagine; Arsenite; Arsenate; Beta alanylL alanine; Beta alanyl beta alanine; Beta alanylL glycine; Beta alanylL leucine; Biliverdin cytosol; R R 2 3 Butanediol; Biotin; Butanesulfonate; Benzoate; L-Carnosine; Catechol; Cobinamide; Cob(I)alamin; Cadmium; Cellulose (n=4 repeating units); Cys Gly; Choline; Choline sulfate; Chorismate; Trans-Cinnamate; Chloramphenicol; Carboxymycobactin T (R=8 carbon, final carbon is carboxyl group); Carbon monoxide; Coniferol; Creatine cytosol; Chromite; Chromate; Creatinine; Cytosine; Cu+; Hydrogen cyanide; D-Cysteine; L-Cysteine; 1 2 Diacyl sn glycerol nC181d9; 1 2 Diacyl sn glycerol nC182d9d12; Dodecanoate (n-C12:0); 1 4 Diguanidinobutane; Dimmer of D mannuronate; N,N-Dimethylglycine; Dimethyl sulfone; Dopamine; L Ectoine; Enterochelin; Ethanesulfonate; Ethanol; Formaldehyde; Iron(III) chelated carboxymycobactin T (R=8 carbon, final carbon is carboxyl group); Iron (Fe3+); Fe(III)dicitrate; Iron III chelated mycobactin T; Ferrypyoverdine; Ferrypyoverdine P putida KT2440 specific; Ferrichrome; Ferrichrome minus Fe(III); Fe-enterobactin; Generic ferrioxamine-Fe-III; Ferroxamine minus Fe(3); Ferulate; Gallic acid; Glutarate; D-Glyceraldehyde; Glycine betaine; (R)-Glycerate; Glycol; L glycinylglutamine; L glycinylglutamate; Glycylglycine; L Glycinylmethionine; Glycylphenylalanine; L glycinylserine; Guanine.

Boundary reactions, extracellular space, leaves the system: Guanidinoacetate; Delta Guanidinovaleric acid; Hydrogen peroxide; Hydrogen sulfide; L-Homocysteine; Hexadecanoate (n-C16:0); Hexadecenoate (n-C16:1); Mercury charged 2; Homogentisate; L histidinylglycine; L histidinylhistidine; Heptanoate; Hypoxanthine; Isocitrate; Indole 3 acetate; Indole; Isethionic acid; D-Lactate; D Leucine; Leucylleucine; Linoleic acid (all cis C18:2) n-6; Lipopolysacharide LPS from P putida KT2440; D-Lysine; M-Xylene; D Mannuronate; Mycobactin T; Methanol; S-Methyl-L-methionine; Methanesulfonate; Nicotinate; Nitrite; Nitrate; Nitric oxide; Nonanoate; O methyltoluene; Oxaloacetate; Octadecanoate (n-C18:0); Octadecenoate (n-C18:1); Octanoate (n-C8:0); D-Ornithine; Orotate; 2-Oxoarginine; P-methyltoluene; Phenylacetic acid; Phenylacetaldehyde; Pb2; Phenylethyl alcohol; Pentanesulfonate; D-phenylalanine; 10 Phenyldecanoic acid; 7 Phenylheptanoic acid; 6 Phenylhexanoic acid; Protoheme; 9 Phenylnonanoic acid; 8 Phenyloctanoic acid; 5 phenylvaleric acid; Phenylpyruvate; (R)-Pantothenate; Diphosphate; Beta 1 4 glycosidic 1 beta D mannuronic 4L guluronic acid; Beta 1 4 glycosidic 2 beta D mannuronic 3L guluronic acid; Beta 1 4 glycosidic 3 beta D mannuronic 2L guluronic acid; Beta 1 4 glycosidic 4 beta D mannuronic 1L guluronic acid; Prealginate KT2440 beta 1 4 linked copolymers of bL guluronic acid 5 units; D-Proline; L-Prolinylglycine; Pentanoate; Petroselaidic acid; Pyridoxamine; Pyoverdine; Pyoverdine P putida specific; Antimonite; Siroheme; Shikimate; Sulfur dioxide; Sulfite; Spermidine; Sulfoacetate; Triacylglycerol hexadecanoate; Triacylglycerol octadecanoate; Triacylglycerol nC181d9; Triacylglycerol nC182d9d12; Taurine; Thiocyanate; Thymine; Trimmer of D mannuronate; 2 4 6 Trinitrotoluene; Toluene; L-Tryptophan; Thiosulfate; Tetradecanoate (n-C14:0); Tetradecenoate (n-C14:1); Tetracycline; D Tyrosine; L-Tyrosine; Uracil; Urea; Vaccenic acid; D Valine; Vanillin; Vanillate; Xanthine; 4 Hydroxypentanoate; 4 Oxopentanoate; p-Cresol.

Boundary reactions, extracellular space, closed by default: 4-Aminobutanoate; 4-Hydroxybenzoate; Trans 4 Hydroxy L proline; 5-Aminopentanoate; 5-Oxoproline; Acetate; Acetoacetate; R Acetoin; Adenosine; 2-Oxoglutarate; D-Alanine; L-Alanine; L-Arginine; L-Asparagine; L-Aspartate; Beta Alaninamide; (R)-3-Hydroxybutanoate; Citrate; L-Carnitine; Decanoate (n-C10:0); Ethanolamine; Formate; D-Fructose; Fumarate; D-Galactarate; D-Galacturonate; D-Gluconate; D-Glucarate; D-Glucuronate; L-Glutamine; L-Glutamate; Glycine; Glycerol; Glycolate; L-Histidine; L-Homoserine; Hexanoate (n-C6:0); L-Isoleucine; Inosine; L-Lactate; L-Leucine; L-Lysine; D-Malate; L-Malate; D-Mannose; L-Methionine; Ornithine; Oxalate; Phenethylamine; L-Phenylalanine; Propionate (n-C3:0); L-Proline; Putrescine; Pyruvate; Quinate; D-Ribose; D-Serine; L-Serine; Succinate; L-Threonine; Uridine; L-Valine; 2_Oxobutanoate; D Fructose 6 phosphate; D Glucose 1 phosphate; D Glucose 6 phosphate; Glyoxylate; Maltose; Maltotriose; Thymidine; Trehalose; myo_Inositol; Lactose; Citraconate; Citramalate; D-Aspartate; 4-hydroxybutyrate; 2 Hydroxybutyrate; Pectin; Dextrin; L Sorbose; Meso Tartaric acid; Malonate; D-Tagatose; Tricarballylate; L-alanylglycine; Gly asp L; Gly glu L; (R)-Propane-1,2-diol; N-Acetyl-D-glucosamine; N-Acetyl-D-mannosamine; N-Acetylneuraminate; D-Allose; L-Arabinose; Butyrate (n-C4:0); Dihydroxyacetone; L-Fucose; D-Galactose; Galactitol; D-Glucosamine; Glycerol 3-phosphate; L-Lyxose; 1-O-methyl-Beta-D-glucuronate; D-Mannitol; D-Sorbitol; L-tartrate; Tyramine; acetamide; Cellobiose; Melibiose; Glycerol 2 phosphate; N AcetylL glutamate; Deoxyribose; Gly pro L.

Boundary reactions, extracellular space, both ways: Calcium; Chloride; CO2; Co2+; Copper; Fe2+; H2O; H+; Bicarbonate; Potassium; Magnesium; Manganese; Molybdate; Sodium; Ammonium; Nickel; Phosphate; Selenate; Sulfate; Tungstate; Zinc; N Acetylmethionine sulfoximine; N Acetylphosphinothricin; 2 Decanone; 3 Decanone; 4 Decanone; Methionine sulfoximine; 2 Nonanone; L Phosphinothricin; 2 Undecanone.

Boundary reactions, extracellular space, enters the system: D-Glucose; O2.

Boundary reactions, cytosol, both ways: Pre existent Polyhydroxyalkanoate granule.

Boundary reactions, cytosol, enters the system: Peptide pqqA from Pseudomonas putida MWTKPAYTDLRIGFEVTMYFANR.